Model Exported from COBRA Toolbox (emilpaulitz/PCM): MetaCyc:pyrimidine deoxyribonucleotide phosphorylation
Organism: Arabidopsis thaliana
3 reactions and 3 genes.

1. ATP:dCDP phosphotransferase, EC 2.7.4.6
   Adenosine 5-triphosphate + H+, proton + dCDP <-> Adenosine 5-diphosphate + dCTP  (chloroplast)
   Genes: NDPK3 or NDPK2 or AT4G23900

2. ATP:dTDP phosphotransferase, EC 2.7.4.6
   Adenosine 5-triphosphate + H+, proton + dTDP <-> Adenosine 5-diphosphate + dTTP  (chloroplast)
   Genes: NDPK3 or NDPK2 or AT4G23900

3. ATP:dTMP phosphotransferase, EC 2.7.4.12, 2.7.4.9
   Adenosine 5-triphosphate + H+, proton + dTMP -> Adenosine 5-diphosphate + dTDP  (chloroplast)
   Note: Imported from aragem model, gpr from Uniprot

Genes: NDPK3, NDPK2, AT4G23900